One subsystem of BiGGr 562_50520, a genome-scale metabolic model of Escherichia coli (genome 562.50520): 16 reactions and 16 genes.
The model file names no subsystems; reactions are grouped by the subsystem or pathway that their identifiers have in BiGG, VMH, KEGG or MetaCyc, so a group may be only a fragment of its pathway.

reaction | equation | compartment | EC | gene rule | PMID
3-isopropylmalate dehydrogenase | (2R,3S)-3-isopropylmalate(2-) + NAD(1-) => (2S)-2-isopropyl-3-oxosuccinate(2-) + hydron + NADH(2-) | cytosol | 1.1.1.85 | IGLLOCOK_04250 or IGLLOCOK_01374 | -
2-Oxo-4-methyl-3-carboxypentanoate decarboxylation | (2S)-2-isopropyl-3-oxosuccinate(2-) + hydron => 4-methyl-2-oxopentanoate + CO2 | cytosol | 1.1.1.85 | none (spontaneous) | -
leucine transaminase (irreversible) | 4-methyl-2-oxopentanoate + L-glutamate(1-) => 2-oxoglutarate(2-) + L-leucine zwitterion | cytosol | 2.6.1.42, 2.6.1.6, 2.6.1.67 | IGLLOCOK_03474 or IGLLOCOK_03785 | -
isoleucine transaminase | 2-oxoglutarate(2-) + L-isoleucine zwitterion <=> (S)-3-methyl-2-oxovalerate + L-glutamate(1-) | cytosol | 2.6.1.42 | IGLLOCOK_03474 | -
valine transaminase | 2-oxoglutarate(2-) + L-valine zwitterion <=> 3-methyl-2-oxobutanoate + L-glutamate(1-) | cytosol | 2.6.1.42, 2.6.1.6 | IGLLOCOK_03474 | -
2-isopropylmalate synthase | 3-methyl-2-oxobutanoate + acetyl-CoA(4-) + H2O => (2S)-2-isopropylmalate(2-) + coenzyme A(4-) + hydron | cytosol | 2.3.3.13 | IGLLOCOK_04251 | -
2-isopropylmalate hydratase | 2-isopropylmaleate(2-) + H2O <=> (2S)-2-isopropylmalate(2-) | cytosol | 4.2.1.33 | IGLLOCOK_04248 and IGLLOCOK_04249 | -
2-aceto-2-hydroxybutanoate synthase | 2-oxobutanoate + hydron + pyruvate => (S)-2-acetyl-2-hydroxybutanoate + CO2 | cytosol | 2.2.1.6 | (IGLLOCOK_03382 and IGLLOCOK_03383) or (IGLLOCOK_04253 and IGLLOCOK_04254) | -
ketol-acid reductoisomerase (2-Acetolactate) | (S)-2-acetyl-2-hydroxybutanoate + hydron + NADPH(4-) <=> (2R,3R)-2,3-dihydroxy-3-methylpentanoate + NADP(3-) | cytosol | 1.1.1.86 | IGLLOCOK_03478 | -
Dihydroxy-acid dehydratase (2,3-dihydroxy-3-methylpentanoate) | (2R,3R)-2,3-dihydroxy-3-methylpentanoate => (S)-3-methyl-2-oxovalerate + H2O | cytosol | 4.2.1.9 | IGLLOCOK_03475 | -
ketol-acid reductoisomerase (2,3-dihydroxy-3-methylbutanoate) | (R)-2,3-dihydroxy-3-methylbutanoate + NADP(3-) <=> (2S)-2-hydroxy-2-methyl-3-oxobutanoate + hydron + NADPH(4-) | cytosol | 1.1.1.383, 1.1.1.86 | IGLLOCOK_03478 | -
acetolactate synthase | hydron + 2 pyruvate => (2S)-2-hydroxy-2-methyl-3-oxobutanoate + CO2 | cytosol | 2.2.1.6 | (IGLLOCOK_04253 and IGLLOCOK_04254) or (IGLLOCOK_03382 and IGLLOCOK_03383) | -
Valine-pyruvate aminotransferase | 3-methyl-2-oxobutanoate + L-alanine <=> pyruvate + L-valine zwitterion | cytosol | 2.6.1.66 | IGLLOCOK_03259 | -
dihydroxy-acid dehydratase (2,3-dihydroxy-3-methylbutanoate) | (R)-2,3-dihydroxy-3-methylbutanoate => 3-methyl-2-oxobutanoate + H2O | cytosol | 4.2.1.9 | IGLLOCOK_03475 | -
3-isopropylmalate dehydratase | (2R,3S)-3-isopropylmalate(2-) <=> 2-isopropylmaleate(2-) + H2O | cytosol | 4.2.1.33 | IGLLOCOK_04248 and IGLLOCOK_04249 | -
L-threonine deaminase | L-threonine zwitterion => 2-oxobutanoate + ammonium | cytosol | 4.3.1.19 | IGLLOCOK_03476 or IGLLOCOK_02807 | -

Genes: IGLLOCOK_03474, IGLLOCOK_04248, IGLLOCOK_04249, IGLLOCOK_03382, IGLLOCOK_03383, IGLLOCOK_04253, IGLLOCOK_04254, IGLLOCOK_03475, IGLLOCOK_03785, IGLLOCOK_04250, IGLLOCOK_01374, IGLLOCOK_03478, IGLLOCOK_04251, IGLLOCOK_03476, IGLLOCOK_02807, IGLLOCOK_03259

Subsystem: Valine, Leucine, and Isoleucine Metabolism